Metabolic pathways - Bifidobacterium animalis subsp. lactis B420 (part 1 of 4)
KEGG pathway blw01100
Organism: Bifidobacterium animalis subsp. lactis B420 (Prokaryotes > Bacteria > Actinomycetota > Bifidobacterium)
Derived from the reference map by orthology, which does not show that the pathway is active here.
Class: Pathway map

[Fatty acid biosynthesis, elongation (module M00083, complete in this genome)]
1. Acetyl-[acyl-carrier protein] + Malonyl-[acyl-carrier protein] <=> Acetoacetyl-[acp]. Acetyl-[acyl-carrier protein] + Malonyl-[acyl-carrier protein] <=> Acetoacetyl-[acp] + CO2 + Acyl-carrier protein (R04355, EC 2.3.1.-). Catalysed by fatty acid synthase, bacteria type: W7Y_0318.
2. Acetoacetyl-[acp] <=> (3R)-3-Hydroxybutanoyl-[acyl-carrier protein]. (3R)-3-Hydroxybutanoyl-[acyl-carrier protein] + NADP+ <=> Acetoacetyl-[acp] + NADPH + H+ (R04533, EC 2.3.1.-). Catalysed by fatty acid synthase, bacteria type: W7Y_0318.
3. (3R)-3-Hydroxybutanoyl-[acyl-carrier protein] <=> But-2-enoyl-[acyl-carrier protein]. (3R)-3-Hydroxybutanoyl-[acyl-carrier protein] <=> But-2-enoyl-[acyl-carrier protein] + H2O (R04428, EC 2.3.1.-). Catalysed by fatty acid synthase, bacteria type: W7Y_0318.
4. But-2-enoyl-[acyl-carrier protein] <=> Butyryl-[acp]. Butyryl-[acp] + NAD+ <=> But-2-enoyl-[acyl-carrier protein] + NADH + H+ (R04429, EC 2.3.1.-). Catalysed by fatty acid synthase, bacteria type: W7Y_0318.
5. Butyryl-[acp] + Malonyl-[acyl-carrier protein] <=> 3-Oxohexanoyl-[acp]. Butyryl-[acp] + Malonyl-[acyl-carrier protein] <=> 3-Oxohexanoyl-[acp] + CO2 + Acyl-carrier protein (R04952, EC 2.3.1.-). Catalysed by fatty acid synthase, bacteria type: W7Y_0318.
6. 3-Oxohexanoyl-[acp] <=> (3R)-3-Hydroxyhexanoyl-[acyl-carrier protein]. (3R)-3-Hydroxyhexanoyl-[acyl-carrier protein] + NADP+ <=> 3-Oxohexanoyl-[acp] + NADPH + H+ (R04953, EC 2.3.1.-). Catalysed by fatty acid synthase, bacteria type: W7Y_0318.
7. (3R)-3-Hydroxyhexanoyl-[acyl-carrier protein] <=> trans-Hex-2-enoyl-[acp]. (3R)-3-Hydroxyhexanoyl-[acyl-carrier protein] <=> trans-Hex-2-enoyl-[acp] + H2O (R04954, EC 2.3.1.-). Catalysed by fatty acid synthase, bacteria type: W7Y_0318.
8. trans-Hex-2-enoyl-[acp] <=> Hexanoyl-[acp]. Hexanoyl-[acp] + NAD+ <=> trans-Hex-2-enoyl-[acp] + NADH + H+ (R04955, EC 2.3.1.-). Catalysed by fatty acid synthase, bacteria type: W7Y_0318.
9. Hexanoyl-[acp] + Malonyl-[acyl-carrier protein] <=> 3-Oxooctanoyl-[acp]. Hexanoyl-[acp] + Malonyl-[acyl-carrier protein] <=> 3-Oxooctanoyl-[acp] + CO2 + Acyl-carrier protein (R04957, EC 2.3.1.-). Catalysed by fatty acid synthase, bacteria type: W7Y_0318.
10. 3-Oxooctanoyl-[acp] <=> (3R)-3-Hydroxyoctanoyl-[acyl-carrier protein]. (3R)-3-Hydroxyoctanoyl-[acyl-carrier protein] + NADP+ <=> 3-Oxooctanoyl-[acp] + NADPH + H+ (R04536, EC 2.3.1.-). Catalysed by fatty acid synthase, bacteria type: W7Y_0318.
11. (3R)-3-Hydroxyoctanoyl-[acyl-carrier protein] <=> trans-Oct-2-enoyl-[acp]. (3R)-3-Hydroxyoctanoyl-[acyl-carrier protein] <=> trans-Oct-2-enoyl-[acp] + H2O (R04537, EC 2.3.1.-). Catalysed by fatty acid synthase, bacteria type: W7Y_0318.
12. trans-Oct-2-enoyl-[acp] <=> Octanoyl-[acp]. Octanoyl-[acp] + NAD+ <=> trans-Oct-2-enoyl-[acp] + NADH + H+ (R04958, EC 2.3.1.-). Catalysed by fatty acid synthase, bacteria type: W7Y_0318.
13. Octanoyl-[acp] + Malonyl-[acyl-carrier protein] <=> 3-Oxodecanoyl-[acp]. Octanoyl-[acp] + Malonyl-[acyl-carrier protein] <=> 3-Oxodecanoyl-[acp] + CO2 + Acyl-carrier protein (R04960, EC 2.3.1.-). Catalysed by fatty acid synthase, bacteria type: W7Y_0318.
14. 3-Oxodecanoyl-[acp] <=> (3R)-3-Hydroxydecanoyl-[acyl-carrier protein]. (3R)-3-Hydroxydecanoyl-[acyl-carrier protein] + NADP+ <=> 3-Oxodecanoyl-[acp] + NADPH (R04534, EC 2.3.1.-). Catalysed by fatty acid synthase, bacteria type: W7Y_0318.
15. (3R)-3-Hydroxydecanoyl-[acyl-carrier protein] <=> trans-Dec-2-enoyl-[acp]. (3R)-3-Hydroxydecanoyl-[acyl-carrier protein] <=> trans-Dec-2-enoyl-[acp] + H2O (R04535, EC 2.3.1.-). Catalysed by fatty acid synthase, bacteria type: W7Y_0318.
16. trans-Dec-2-enoyl-[acp] <=> Decanoyl-[acp]. Decanoyl-[acp] + NAD+ <=> trans-Dec-2-enoyl-[acp] + NADH + H+ (R04961, EC 2.3.1.-). Catalysed by fatty acid synthase, bacteria type: W7Y_0318.
17. Decanoyl-[acp] + Malonyl-[acyl-carrier protein] <=> 3-Oxododecanoyl-[acp]. Decanoyl-[acp] + Malonyl-[acyl-carrier protein] <=> 3-Oxododecanoyl-[acp] + CO2 + Acyl-carrier protein (R04963, EC 2.3.1.-). Catalysed by fatty acid synthase, bacteria type: W7Y_0318.
18. 3-Oxododecanoyl-[acp] <=> (3R)-3-Hydroxydodecanoyl-[acyl-carrier protein]. (3R)-3-Hydroxydodecanoyl-[acyl-carrier protein] + NADP+ <=> 3-Oxododecanoyl-[acp] + NADPH + H+ (R04964, EC 2.3.1.-). Catalysed by fatty acid synthase, bacteria type: W7Y_0318.
19. (3R)-3-Hydroxydodecanoyl-[acyl-carrier protein] <=> trans-Dodec-2-enoyl-[acp]. (3R)-3-Hydroxydodecanoyl-[acyl-carrier protein] <=> trans-Dodec-2-enoyl-[acp] + H2O (R04965, EC 2.3.1.-). Catalysed by fatty acid synthase, bacteria type: W7Y_0318.
20. trans-Dodec-2-enoyl-[acp] <=> Dodecanoyl-[acyl-carrier protein]. Dodecanoyl-[acyl-carrier protein] + NAD+ <=> trans-Dodec-2-enoyl-[acp] + NADH + H+ (R04724, EC 2.3.1.-). Catalysed by fatty acid synthase, bacteria type: W7Y_0318.
21. Dodecanoyl-[acyl-carrier protein] + Malonyl-[acyl-carrier protein] <=> 3-Oxotetradecanoyl-[acp]. Dodecanoyl-[acyl-carrier protein] + Malonyl-[acyl-carrier protein] <=> 3-Oxotetradecanoyl-[acp] + CO2 + Acyl-carrier protein (R04726, EC 2.3.1.-). Catalysed by fatty acid synthase, bacteria type: W7Y_0318.
22. 3-Oxotetradecanoyl-[acp] <=> (3R)-3-Hydroxytetradecanoyl-[acyl-carrier protein]. (3R)-3-Hydroxytetradecanoyl-[acyl-carrier protein] + NADP+ <=> 3-Oxotetradecanoyl-[acp] + NADPH + H+ (R04566, EC 2.3.1.-). Catalysed by fatty acid synthase, bacteria type: W7Y_0318.
23. (3R)-3-Hydroxytetradecanoyl-[acyl-carrier protein] <=> trans-Tetradec-2-enoyl-[acp]. (3R)-3-Hydroxytetradecanoyl-[acyl-carrier protein] <=> trans-Tetradec-2-enoyl-[acp] + H2O (R04568, EC 2.3.1.-). Catalysed by fatty acid synthase, bacteria type: W7Y_0318.
24. trans-Tetradec-2-enoyl-[acp] <=> Tetradecanoyl-[acp]. Tetradecanoyl-[acp] + NAD+ <=> trans-Tetradec-2-enoyl-[acp] + NADH + H+ (R04966, EC 2.3.1.-). Catalysed by fatty acid synthase, bacteria type: W7Y_0318.
25. Tetradecanoyl-[acp] + Malonyl-[acyl-carrier protein] <=> 3-Oxohexadecanoyl-[acp]. Tetradecanoyl-[acp] + Malonyl-[acyl-carrier protein] <=> 3-Oxohexadecanoyl-[acp] + CO2 + Acyl-carrier protein (R04968, EC 2.3.1.-). Catalysed by fatty acid synthase, bacteria type: W7Y_0318.
26. 3-Oxohexadecanoyl-[acp] <=> (3R)-3-Hydroxypalmitoyl-[acyl-carrier protein]. (3R)-3-Hydroxypalmitoyl-[acyl-carrier protein] + NADP+ <=> 3-Oxohexadecanoyl-[acp] + NADPH + H+ (R04543, EC 2.3.1.-). Catalysed by fatty acid synthase, bacteria type: W7Y_0318.
27. (3R)-3-Hydroxypalmitoyl-[acyl-carrier protein] <=> trans-Hexadec-2-enoyl-[acp]. (3R)-3-Hydroxypalmitoyl-[acyl-carrier protein] <=> trans-Hexadec-2-enoyl-[acp] + H2O (R04544, EC 2.3.1.-). Catalysed by fatty acid synthase, bacteria type: W7Y_0318.
28. trans-Hexadec-2-enoyl-[acp] <=> Hexadecanoyl-[acp]. Hexadecanoyl-[acp] + NAD+ <=> trans-Hexadec-2-enoyl-[acp] + NADH + H+ (R04969, EC 2.3.1.-). Catalysed by fatty acid synthase, bacteria type: W7Y_0318.

[Pentose phosphate pathway (Pentose phosphate cycle) (module M00004, complete in this genome)]
1. beta-D-Glucose 6-phosphate <=> D-Glucono-1,5-lactone 6-phosphate. beta-D-Glucose 6-phosphate + NADP+ <=> D-Glucono-1,5-lactone 6-phosphate + NADPH + H+ (R02736, EC 1.1.1.363, 1.1.1.49). Catalysed by glucose-6-phosphate 1-dehydrogenase: W7Y_1040. Alternatively: beta-D-Glucose 6-phosphate + NAD+ <=> D-Glucono-1,5-lactone 6-phosphate + NADH + H+ (R10907, EC 1.1.1.363). Catalysed by glucose-6-phosphate 1-dehydrogenase: W7Y_1040.
2. D-Glucono-1,5-lactone 6-phosphate <=> 6-Phospho-D-gluconate. D-Glucono-1,5-lactone 6-phosphate + H2O <=> 6-Phospho-D-gluconate (R02035, EC 3.1.1.31). Catalysed by 6-phosphogluconolactonase: W7Y_1042.
3. 6-Phospho-D-gluconate <=> D-Ribulose 5-phosphate. 6-Phospho-D-gluconate + NADP+ <=> D-Ribulose 5-phosphate + CO2 + NADPH + H+ (R01528, EC 1.1.1.44). Catalysed by 6-phosphogluconate dehydrogenase: W7Y_1043. Alternatively: 6-Phospho-D-gluconate + NAD+ <=> D-Ribulose 5-phosphate + CO2 + NADH + H+ (R10221, EC 1.1.1.343). Catalysed by 6-phosphogluconate dehydrogenase: W7Y_1043.
4. D-Ribulose 5-phosphate <=> D-Xylulose 5-phosphate (R01529, EC 5.1.3.1). Catalysed by ribulose-phosphate 3-epimerase: W7Y_0794.
5. From the product of step 3: D-Ribulose 5-phosphate <=> D-Ribose 5-phosphate. D-Ribose 5-phosphate <=> D-Ribulose 5-phosphate (R01056, EC 5.3.1.6). Catalysed by ribose 5-phosphate isomerase A: W7Y_0422.
6. D-Ribose 5-phosphate + D-Xylulose 5-phosphate <=> Sedoheptulose 7-phosphate + D-Glyceraldehyde 3-phosphate. Sedoheptulose 7-phosphate + D-Glyceraldehyde 3-phosphate <=> D-Ribose 5-phosphate + D-Xylulose 5-phosphate (R01641, EC 2.2.1.1). Catalysed by transketolase: W7Y_0844.
7. Sedoheptulose 7-phosphate + D-Glyceraldehyde 3-phosphate <=> D-Erythrose 4-phosphate + D-Fructose 6-phosphate (R08575, EC 2.2.1.2). Catalysed by transaldolase: W7Y_0845.
8. D-Erythrose 4-phosphate + D-Xylulose 5-phosphate <=> D-Fructose 6-phosphate + D-Glyceraldehyde 3-phosphate. D-Fructose 6-phosphate + D-Glyceraldehyde 3-phosphate <=> D-Erythrose 4-phosphate + D-Xylulose 5-phosphate (R01067, EC 2.2.1.1). Catalysed by transketolase: W7Y_0844.
9. D-Fructose 6-phosphate <=> alpha-D-Glucose 6-phosphate. alpha-D-Glucose 6-phosphate <=> D-Fructose 6-phosphate (R13199, EC 5.3.1.9). Catalysed by glucose-6-phosphate isomerase: W7Y_0291.
10. alpha-D-Glucose 6-phosphate <=> beta-D-Glucose 6-phosphate (R02739, EC 5.3.1.9). Catalysed by glucose-6-phosphate isomerase: W7Y_0291.

[Valine/isoleucine biosynthesis, pyruvate => valine / 2-oxobutanoate => isoleucine (module M00019, complete in this genome)]
1. Pyruvate <=> (S)-2-Acetolactate. (S)-2-Acetolactate + CO2 <=> 2 Pyruvate (R00226, EC 2.2.1.6). Catalysed by acetolactate synthase I/II/III large subunit: W7Y_0274; acetolactate synthase I/III small subunit: W7Y_0273.
2. (S)-2-Acetolactate <=> 3-Hydroxy-3-methyl-2-oxobutanoic acid (R05071, EC 1.1.1.86). Catalysed by ketol-acid reductoisomerase: W7Y_0146.
3. 3-Hydroxy-3-methyl-2-oxobutanoic acid => (R)-2,3-Dihydroxy-3-methylbutanoate. (R)-2,3-Dihydroxy-3-methylbutanoate + NADP+ <=> 3-Hydroxy-3-methyl-2-oxobutanoic acid + NADPH + H+ (R04440, EC 1.1.1.86). Catalysed by ketol-acid reductoisomerase: W7Y_0146.
* Alternative to steps 2-3: (S)-2-Acetolactate => (R)-2,3-Dihydroxy-3-methylbutanoate. (R)-2,3-Dihydroxy-3-methylbutanoate + NADP+ <=> (S)-2-Acetolactate + NADPH + H+ (R04439, EC 1.1.1.86). Catalysed by ketol-acid reductoisomerase: W7Y_0146.
4. (R)-2,3-Dihydroxy-3-methylbutanoate <=> 3-Methyl-2-oxobutanoic acid. (R)-2,3-Dihydroxy-3-methylbutanoate <=> 3-Methyl-2-oxobutanoic acid + H2O (R04441, EC 4.2.1.9). Catalysed by dihydroxy-acid dehydratase: W7Y_0633.
5. 3-Methyl-2-oxobutanoic acid <=> L-Valine. L-Valine + 2-Oxoglutarate <=> 3-Methyl-2-oxobutanoic acid + L-Glutamate (R01214, EC 2.6.1.42). Catalysed by branched-chain amino acid aminotransferase: W7Y_0899.
6. New starting compound: 2-Oxobutanoate <=> (S)-2-Aceto-2-hydroxybutanoate. Pyruvate + 2-Oxobutanoate <=> (S)-2-Aceto-2-hydroxybutanoate + CO2 (R08648, EC 2.2.1.6). Catalysed by acetolactate synthase I/II/III large subunit: W7Y_0274; acetolactate synthase I/III small subunit: W7Y_0273.
7. (S)-2-Aceto-2-hydroxybutanoate <=> (R)-3-Hydroxy-3-methyl-2-oxopentanoate (R05069, EC 1.1.1.86). Catalysed by ketol-acid reductoisomerase: W7Y_0146.
8. (R)-3-Hydroxy-3-methyl-2-oxopentanoate => (R)-2,3-Dihydroxy-3-methylpentanoate. (R)-2,3-Dihydroxy-3-methylpentanoate + NADP+ <=> (R)-3-Hydroxy-3-methyl-2-oxopentanoate + NADPH + H+ (R05068, EC 1.1.1.86). Catalysed by ketol-acid reductoisomerase: W7Y_0146.
9. (R)-2,3-Dihydroxy-3-methylpentanoate <=> (S)-3-Methyl-2-oxopentanoic acid. (R)-2,3-Dihydroxy-3-methylpentanoate <=> (S)-3-Methyl-2-oxopentanoic acid + H2O (R05070, EC 4.2.1.9). Catalysed by dihydroxy-acid dehydratase: W7Y_0633.
10. (S)-3-Methyl-2-oxopentanoic acid <=> L-Isoleucine. L-Isoleucine + 2-Oxoglutarate <=> (S)-3-Methyl-2-oxopentanoic acid + L-Glutamate (R02199, EC 2.6.1.42). Catalysed by branched-chain amino acid aminotransferase: W7Y_0899.

[De novo purine biosynthesis, PRPP + glutamine => IMP (module M00048, complete in this genome)]
1. 5-Phospho-alpha-D-ribose 1-diphosphate + L-Glutamine <=> 5-Phosphoribosylamine. 5-Phosphoribosylamine + Diphosphate + L-Glutamate <=> L-Glutamine + 5-Phospho-alpha-D-ribose 1-diphosphate + H2O (R01072, EC 2.4.2.14). Catalysed by amidophosphoribosyltransferase: W7Y_0600.
2. 5-Phosphoribosylamine <=> 5'-Phosphoribosylglycinamide. ATP + 5-Phosphoribosylamine + Glycine <=> ADP + Orthophosphate + 5'-Phosphoribosylglycinamide (R04144, EC 6.3.4.13). Catalysed by phosphoribosylamine---glycine ligase: W7Y_0598.
3. 5'-Phosphoribosylglycinamide <=> 5'-Phosphoribosyl-N-formylglycinamide. Formate + ATP + 5'-Phosphoribosylglycinamide <=> ADP + Orthophosphate + 5'-Phosphoribosyl-N-formylglycinamide (R06974, EC 6.3.1.21). Catalysed by phosphoribosylglycinamide formyltransferase 2: W7Y_0616.
4. 5'-Phosphoribosyl-N-formylglycinamide <=> 2-(Formamido)-N1-(5'-phosphoribosyl)acetamidine. ATP + 5'-Phosphoribosyl-N-formylglycinamide + L-Glutamine + H2O <=> ADP + Orthophosphate + 2-(Formamido)-N1-(5'-phosphoribosyl)acetamidine + L-Glutamate (R04463, EC 6.3.5.3). Catalysed by phosphoribosylformylglycinamidine synthase: W7Y_0614.
5. 2-(Formamido)-N1-(5'-phosphoribosyl)acetamidine <=> Aminoimidazole ribotide. ATP + 2-(Formamido)-N1-(5'-phosphoribosyl)acetamidine <=> ADP + Orthophosphate + Aminoimidazole ribotide (R04208, EC 6.3.3.1). Catalysed by phosphoribosylformylglycinamidine cyclo-ligase: W7Y_0599.
6. Aminoimidazole ribotide <=> 5-Carboxyamino-1-(5-phospho-D-ribosyl)imidazole. ATP + Aminoimidazole ribotide + HCO3- <=> ADP + Orthophosphate + 5-Carboxyamino-1-(5-phospho-D-ribosyl)imidazole (R07404, EC 6.3.4.18). Catalysed by 5-(carboxyamino)imidazole ribonucleotide synthase: W7Y_0594.
7. 5-Carboxyamino-1-(5-phospho-D-ribosyl)imidazole <=> 1-(5-Phospho-D-ribosyl)-5-amino-4-imidazolecarboxylate (R07405, EC 5.4.99.18). Catalysed by 5-(carboxyamino)imidazole ribonucleotide mutase: W7Y_0593.
8. 1-(5-Phospho-D-ribosyl)-5-amino-4-imidazolecarboxylate <=> 1-(5'-Phosphoribosyl)-5-amino-4-(N-succinocarboxamide)-imidazole. ATP + 1-(5-Phospho-D-ribosyl)-5-amino-4-imidazolecarboxylate + L-Aspartate <=> ADP + Orthophosphate + 1-(5'-Phosphoribosyl)-5-amino-4-(N-succinocarboxamide)-imidazole (R04591, EC 6.3.2.6). Catalysed by phosphoribosylaminoimidazole-succinocarboxamide synthase: W7Y_0615.
9. 1-(5'-Phosphoribosyl)-5-amino-4-(N-succinocarboxamide)-imidazole <=> 1-(5'-Phosphoribosyl)-5-amino-4-imidazolecarboxamide. 1-(5'-Phosphoribosyl)-5-amino-4-(N-succinocarboxamide)-imidazole <=> Fumarate + 1-(5'-Phosphoribosyl)-5-amino-4-imidazolecarboxamide (R04559, EC 4.3.2.2). Catalysed by adenylosuccinate lyase: W7Y_0648.
10. 1-(5'-Phosphoribosyl)-5-amino-4-imidazolecarboxamide <=> 1-(5'-Phosphoribosyl)-5-formamido-4-imidazolecarboxamide. 10-Formyltetrahydrofolate + 1-(5'-Phosphoribosyl)-5-amino-4-imidazolecarboxamide <=> Tetrahydrofolate + 1-(5'-Phosphoribosyl)-5-formamido-4-imidazolecarboxamide (R04560, EC 2.1.2.3). Catalysed by phosphoribosylaminoimidazolecarboxamide formyltransferase / IMP cyclohydrolase: W7Y_0816.
11. 1-(5'-Phosphoribosyl)-5-formamido-4-imidazolecarboxamide <=> IMP. IMP + H2O <=> 1-(5'-Phosphoribosyl)-5-formamido-4-imidazolecarboxamide (R01127, EC 3.5.4.10). Catalysed by phosphoribosylaminoimidazolecarboxamide formyltransferase / IMP cyclohydrolase: W7Y_0816.

[Lysine biosynthesis, succinyl-DAP pathway, aspartate => lysine (module M00016, complete in this genome)]
1. L-Aspartate <=> 4-Phospho-L-aspartate. ATP + L-Aspartate <=> ADP + 4-Phospho-L-aspartate (R00480, EC 2.7.2.4). Catalysed by aspartate kinase: W7Y_0209.
2. 4-Phospho-L-aspartate <=> L-Aspartate 4-semialdehyde. L-Aspartate 4-semialdehyde + Orthophosphate + NADP+ <=> 4-Phospho-L-aspartate + NADPH + H+ (R02291, EC 1.2.1.11). Catalysed by aspartate-semialdehyde dehydrogenase: W7Y_0211.
3. L-Aspartate 4-semialdehyde <=> (2S,4S)-4-Hydroxy-2,3,4,5-tetrahydrodipicolinate. L-Aspartate 4-semialdehyde + Pyruvate <=> (2S,4S)-4-Hydroxy-2,3,4,5-tetrahydrodipicolinate + H2O (R10147, EC 4.3.3.7). Catalysed by 4-hydroxy-tetrahydrodipicolinate synthase: W7Y_1334.
4. (2S,4S)-4-Hydroxy-2,3,4,5-tetrahydrodipicolinate <=> 2,3,4,5-Tetrahydrodipicolinate. 2,3,4,5-Tetrahydrodipicolinate + NAD+ + H2O <=> (2S,4S)-4-Hydroxy-2,3,4,5-tetrahydrodipicolinate + NADH + H+ (R04198, EC 1.17.1.8). Catalysed by 4-hydroxy-tetrahydrodipicolinate reductase: W7Y_1335. Alternatively: 2,3,4,5-Tetrahydrodipicolinate + NADP+ + H2O <=> (2S,4S)-4-Hydroxy-2,3,4,5-tetrahydrodipicolinate + NADPH + H+ (R04199, EC 1.17.1.8). Catalysed by 4-hydroxy-tetrahydrodipicolinate reductase: W7Y_1335.
5. 2,3,4,5-Tetrahydrodipicolinate <=> N-Succinyl-2-L-amino-6-oxoheptanedioate. Succinyl-CoA + 2,3,4,5-Tetrahydrodipicolinate + H2O <=> CoA + N-Succinyl-2-L-amino-6-oxoheptanedioate (R04365, EC 2.3.1.117). Catalysed by 2,3,4,5-tetrahydropyridine-2,6-dicarboxylate N-succinyltransferase: W7Y_0542.
6. N-Succinyl-2-L-amino-6-oxoheptanedioate <=> N-Succinyl-LL-2,6-diaminoheptanedioate. N-Succinyl-LL-2,6-diaminoheptanedioate + 2-Oxoglutarate <=> N-Succinyl-2-L-amino-6-oxoheptanedioate + L-Glutamate (R04475, EC 2.6.1.17). Catalysed by acetylornithine/N-succinyldiaminopimelate aminotransferase: W7Y_0725.
7. N-Succinyl-LL-2,6-diaminoheptanedioate <=> LL-2,6-Diaminoheptanedioate. N-Succinyl-LL-2,6-diaminoheptanedioate + H2O <=> Succinate + LL-2,6-Diaminoheptanedioate (R02734, EC 3.5.1.18). Catalysed by succinyl-diaminopimelate desuccinylase: W7Y_0299.
8. LL-2,6-Diaminoheptanedioate <=> meso-2,6-Diaminoheptanedioate (R02735, EC 5.1.1.7). Catalysed by diaminopimelate epimerase: W7Y_1266.
9. meso-2,6-Diaminoheptanedioate <=> L-Lysine. meso-2,6-Diaminoheptanedioate <=> L-Lysine + CO2 (R00451, EC 4.1.1.20). Catalysed by diaminopimelate decarboxylase: W7Y_1414.

[Methionine biosynthesis, aspartate => homoserine => methionine (module M00017, complete in this genome)]
1. L-Aspartate <=> 4-Phospho-L-aspartate. Reaction R00480 (W7Y_0209), as in step 1 of module M00016.
2. 4-Phospho-L-aspartate <=> L-Aspartate 4-semialdehyde. Reaction R02291 (W7Y_0211), as in step 2 of module M00016.
3. L-Aspartate 4-semialdehyde <=> L-Homoserine. L-Homoserine + NAD+ <=> L-Aspartate 4-semialdehyde + NADH + H+ (R01773, EC 1.1.1.3). Catalysed by homoserine dehydrogenase: W7Y_1413. Alternatively: L-Homoserine + NADP+ <=> L-Aspartate 4-semialdehyde + NADPH + H+ (R01775, EC 1.1.1.3). Catalysed by homoserine dehydrogenase: W7Y_1413.
4. L-Homoserine <=> O-Succinyl-L-homoserine. Succinyl-CoA + L-Homoserine <=> CoA + O-Succinyl-L-homoserine (R01777, EC 2.3.1.46). Catalysed by homoserine O-succinyltransferase/O-acetyltransferase: W7Y_1434.
5. O-Succinyl-L-homoserine <=> L-Cystathionine. O-Succinyl-L-homoserine + L-Cysteine <=> L-Cystathionine + Succinate (R03260, EC 2.5.1.48). Catalysed by cystathionine gamma-synthase: W7Y_0565.
6. From the product of step 3: L-Homoserine <=> O-Phospho-L-homoserine. ATP + L-Homoserine <=> ADP + O-Phospho-L-homoserine (R01771, EC 2.7.1.39). Catalysed by homoserine kinase: W7Y_1412.
7. O-Phospho-L-homoserine <=> L-Cystathionine. Reaction R13363. No gene is listed for this step.
8. L-Cystathionine <=> L-Homocysteine. L-Cystathionine + H2O <=> L-Homocysteine + Ammonia + Pyruvate (R01286, EC 4.4.1.13). Catalysed by cysteine-S-conjugate beta-lyase: W7Y_0435; cysteine-S-conjugate beta-lyase: W7Y_0952, W7Y_1074.
9. L-Homocysteine <=> L-Methionine. 5-Methyltetrahydropteroyltri-L-glutamate + L-Homocysteine <=> Tetrahydropteroyltri-L-glutamate + L-Methionine (R04405, EC 2.1.1.14). Catalysed by 5-methyltetrahydropteroyltriglutamate--homocysteine methyltransferase: W7Y_0886.

[De novo pyrimidine biosynthesis, glutamine (+ PRPP) => UMP (module M00051, complete in this genome)]
1. L-Glutamine <=> Carbamoyl phosphate. 2 ATP + L-Glutamine + HCO3- + H2O <=> 2 ADP + Orthophosphate + L-Glutamate + Carbamoyl phosphate (R00575, EC 6.3.5.5). Catalysed by carbamoyl-phosphate synthase large subunit: W7Y_0630; carbamoyl-phosphate synthase small subunit: W7Y_0629.
2. Carbamoyl phosphate <=> N-Carbamoyl-L-aspartate. Carbamoyl phosphate + L-Aspartate <=> Orthophosphate + N-Carbamoyl-L-aspartate (R01397, EC 2.1.3.2). Catalysed by aspartate carbamoyltransferase catalytic subunit: W7Y_0882; aspartate carbamoyltransferase regulatory subunit: pyrL (W7Y_0881).
3. N-Carbamoyl-L-aspartate <=> (S)-Dihydroorotate. (S)-Dihydroorotate + H2O <=> N-Carbamoyl-L-aspartate (R01993, EC 3.5.2.3). Catalysed by dihydroorotase: W7Y_0880.
4. (S)-Dihydroorotate <=> Orotate. (S)-Dihydroorotate + Quinone <=> Orotate + Hydroquinone (R01868, EC 1.3.5.2). Catalysed by dihydroorotate dehydrogenase: W7Y_1359. Alternatively: (S)-Dihydroorotate + NAD+ <=> Orotate + H+ + NADH (R01869, EC 1.3.1.14). Catalysed by dihydroorotate dehydrogenase electron transfer subunit: W7Y_0878; dihydroorotate dehydrogenase (NAD+) catalytic subunit: W7Y_0877.
5. Orotate + 5-Phospho-alpha-D-ribose 1-diphosphate <=> Orotidine 5'-phosphate. Orotidine 5'-phosphate + Diphosphate <=> Orotate + 5-Phospho-alpha-D-ribose 1-diphosphate (R01870, EC 2.4.2.10). Catalysed by orotate phosphoribosyltransferase: W7Y_0876, W7Y_1474.
6. Orotidine 5'-phosphate <=> UMP. Orotidine 5'-phosphate <=> UMP + CO2 (R00965, EC 4.1.1.23). Catalysed by orotidine-5'-phosphate decarboxylase: W7Y_0631, W7Y_0879.

[Citrate cycle, first carbon oxidation, oxaloacetate => 2-oxoglutarate (module M00010, complete in this genome)]
1. Oxaloacetate + Acetyl-CoA <=> Citrate. Citrate + CoA <=> Acetyl-CoA + H2O + Oxaloacetate (R00351, EC 2.3.3.1). Catalysed by citrate synthase: W7Y_0540.
2. Citrate <=> Isocitrate. Citrate <=> cis-Aconitate + H2O (R01325, EC 4.2.1.3). Catalysed by aconitate hydratase: W7Y_1135. Then: Isocitrate <=> cis-Aconitate + H2O (R01900, EC 4.2.1.3). Catalysed by aconitate hydratase: W7Y_1135. Alternatively: Citrate <=> Isocitrate (R01324, EC 4.2.1.3). Catalysed by aconitate hydratase: W7Y_1135.
3. Isocitrate <=> 2-Oxoglutarate. Isocitrate + NADP+ <=> Oxalosuccinate + NADPH + H+ (R01899, EC 1.1.1.42). Catalysed by isocitrate dehydrogenase: W7Y_0771. Then: Oxalosuccinate <=> 2-Oxoglutarate + CO2 (R00268, EC 1.1.1.42). Catalysed by isocitrate dehydrogenase: W7Y_0771. Alternatively: Isocitrate + NADP+ <=> 2-Oxoglutarate + CO2 + NADPH + H+ (R00267, EC 1.1.1.42). Catalysed by isocitrate dehydrogenase: W7Y_0771.

[UDP-MurNAc biosynthesis, Fru-6P => UDP-MurNAc (module M00995, complete in this genome)]
1. D-Fructose 6-phosphate <=> D-Glucosamine 6-phosphate. L-Glutamine + D-Fructose 6-phosphate <=> L-Glutamate + D-Glucosamine 6-phosphate (R00768, EC 2.6.1.16). Catalysed by glutamine---fructose-6-phosphate transaminase (isomerizing): W7Y_0556.
2. D-Glucosamine 6-phosphate <=> alpha-D-Glucosamine 1-phosphate. alpha-D-Glucosamine 1-phosphate <=> D-Glucosamine 6-phosphate (R02060, EC 5.4.2.10). Catalysed by phosphoglucosamine mutase: W7Y_1331.
3. alpha-D-Glucosamine 1-phosphate <=> N-Acetyl-alpha-D-glucosamine 1-phosphate. Acetyl-CoA + alpha-D-Glucosamine 1-phosphate <=> CoA + N-Acetyl-alpha-D-glucosamine 1-phosphate (R05332, EC 2.3.1.157). Catalysed by bifunctional UDP-N-acetylglucosamine pyrophosphorylase / glucosamine-1-phosphate N-acetyltransferase: W7Y_0747.
4. N-Acetyl-alpha-D-glucosamine 1-phosphate <=> UDP-N-acetyl-alpha-D-glucosamine. UTP + N-Acetyl-alpha-D-glucosamine 1-phosphate <=> Diphosphate + UDP-N-acetyl-alpha-D-glucosamine (R00416, EC 2.7.7.23). Catalysed by bifunctional UDP-N-acetylglucosamine pyrophosphorylase / glucosamine-1-phosphate N-acetyltransferase: W7Y_0747.
5. UDP-N-acetyl-alpha-D-glucosamine <=> UDP-N-acetyl-3-(1-carboxyvinyl)-D-glucosamine. Phosphoenolpyruvate + UDP-N-acetyl-alpha-D-glucosamine <=> UDP-N-acetyl-3-(1-carboxyvinyl)-D-glucosamine + Orthophosphate (R00660, EC 2.5.1.7). Catalysed by UDP-N-acetylglucosamine 1-carboxyvinyltransferase: W7Y_0243.
6. UDP-N-acetyl-3-(1-carboxyvinyl)-D-glucosamine <=> UDP-N-acetylmuramate. UDP-N-acetylmuramate + NAD+ <=> UDP-N-acetyl-3-(1-carboxyvinyl)-D-glucosamine + NADH + H+ (R03191, EC 1.3.1.98). Catalysed by UDP-N-acetylmuramate dehydrogenase: W7Y_0366. Alternatively: UDP-N-acetylmuramate + NADP+ <=> UDP-N-acetyl-3-(1-carboxyvinyl)-D-glucosamine + NADPH + H+ (R03192, EC 1.3.1.98). Catalysed by UDP-N-acetylmuramate dehydrogenase: W7Y_0366.

[Glycolysis, core module involving three-carbon compounds (module M00002, complete in this genome)]
1. Glycerone phosphate <=> D-Glyceraldehyde 3-phosphate. D-Glyceraldehyde 3-phosphate <=> Glycerone phosphate (R01015, EC 5.3.1.1). Catalysed by triosephosphate isomerase (TIM): W7Y_0852.
2. D-Glyceraldehyde 3-phosphate <=> 3-Phospho-D-glyceroyl phosphate. D-Glyceraldehyde 3-phosphate + Orthophosphate + NAD+ <=> 3-Phospho-D-glyceroyl phosphate + NADH + H+ (R01061, EC 1.2.1.12). Catalysed by glyceraldehyde 3-phosphate dehydrogenase (phosphorylating): W7Y_1163.
3. 3-Phospho-D-glyceroyl phosphate <=> 3-Phospho-D-glycerate. ATP + 3-Phospho-D-glycerate <=> ADP + 3-Phospho-D-glyceroyl phosphate (R01512, EC 2.7.2.3). Catalysed by phosphoglycerate kinase: W7Y_0853.
4. 3-Phospho-D-glycerate <=> 2-Phospho-D-glycerate. 2-Phospho-D-glycerate <=> 3-Phospho-D-glycerate (R01518, EC 5.4.2.11). Catalysed by 2,3-bisphosphoglycerate-dependent phosphoglycerate mutase: W7Y_0448, W7Y_0754.
5. 2-Phospho-D-glycerate <=> Phosphoenolpyruvate. 2-Phospho-D-glycerate <=> Phosphoenolpyruvate + H2O (R00658, EC 4.2.1.11). Catalysed by enolase 1/2/3: W7Y_1018.
6. Phosphoenolpyruvate <=> Pyruvate. ATP + Pyruvate <=> ADP + Phosphoenolpyruvate (R00200, EC 2.7.1.40). Catalysed by pyruvate kinase: W7Y_0985.

[Ornithine biosynthesis, glutamate => ornithine (module M00028, complete in this genome)]
1. L-Glutamate <=> N-Acetyl-L-glutamate. Acetyl-CoA + L-Glutamate <=> CoA + N-Acetyl-L-glutamate (R00259, EC 2.3.1.1). Catalysed by glutamate N-acetyltransferase / amino-acid N-acetyltransferase: W7Y_0723; N-acetylglutamate synthase: W7Y_0875.
2. N-Acetyl-L-glutamate <=> N-Acetyl-L-glutamate 5-phosphate. ATP + N-Acetyl-L-glutamate <=> ADP + N-Acetyl-L-glutamate 5-phosphate (R02649, EC 2.7.2.8). Catalysed by acetylglutamate kinase: W7Y_0724.
3. N-Acetyl-L-glutamate 5-phosphate <=> N-Acetyl-L-glutamate 5-semialdehyde. N-Acetyl-L-glutamate 5-semialdehyde + Orthophosphate + NADP+ <=> N-Acetyl-L-glutamate 5-phosphate + NADPH + H+ (R03443, EC 1.2.1.38). Catalysed by N-acetyl-gamma-glutamyl-phosphate reductase: W7Y_0722.
4. N-Acetyl-L-glutamate 5-semialdehyde <=> N-Acetylornithine. N-Acetylornithine + 2-Oxoglutarate <=> N-Acetyl-L-glutamate 5-semialdehyde + L-Glutamate (R02283, EC 2.6.1.11). Catalysed by acetylornithine/N-succinyldiaminopimelate aminotransferase: W7Y_0725.
5. N-Acetylornithine <=> L-Ornithine. N-Acetylornithine + L-Glutamate <=> L-Ornithine + N-Acetyl-L-glutamate (R02282, EC 2.3.1.35). Catalysed by glutamate N-acetyltransferase / amino-acid N-acetyltransferase: W7Y_0723.

[Galactose degradation, Leloir pathway, galactose => alpha-D-glucose-1P (module M00632, complete in this genome)]
1. D-Galactose <=> alpha-D-Galactose (R10619, EC 5.1.3.3). Catalysed by aldose 1-epimerase: W7Y_1166.
2. alpha-D-Galactose <=> alpha-D-Galactose 1-phosphate. ATP + alpha-D-Galactose <=> ADP + alpha-D-Galactose 1-phosphate (R01092, EC 2.7.1.6). Catalysed by galactokinase: W7Y_1355.
3. alpha-D-Galactose 1-phosphate + UDP-glucose <=> UDP-alpha-D-galactose + D-Glucose 1-phosphate. UDP-glucose + alpha-D-Galactose 1-phosphate <=> D-Glucose 1-phosphate + UDP-alpha-D-galactose (R00955, EC 2.7.7.12). Catalysed by UDPglucose--hexose-1-phosphate uridylyltransferase: W7Y_1356.
4. UDP-alpha-D-galactose <=> UDP-glucose. UDP-glucose <=> UDP-alpha-D-galactose (R00291, EC 5.1.3.2). Catalysed by UDP-glucose 4-epimerase: W7Y_0463.

[Leucine biosynthesis, 2-oxoisovalerate => 2-oxoisocaproate (module M00432, complete in this genome)]
1. 3-Methyl-2-oxobutanoic acid + Acetyl-CoA <=> alpha-Isopropylmalate. alpha-Isopropylmalate + CoA <=> Acetyl-CoA + 3-Methyl-2-oxobutanoic acid + H2O (R01213, EC 2.3.3.13). Catalysed by 2-isopropylmalate synthase: W7Y_0213.
2. alpha-Isopropylmalate => (2R,3S)-3-Isopropylmalate. alpha-Isopropylmalate <=> 2-Isopropylmaleate + H2O (R03968, EC 4.2.1.33). Catalysed by 3-isopropylmalate/(R)-2-methylmalate dehydratase large subunit: W7Y_0238; 3-isopropylmalate/(R)-2-methylmalate dehydratase small subunit: W7Y_0239. Then: (2R,3S)-3-Isopropylmalate <=> 2-Isopropylmaleate + H2O (R04001, EC 4.2.1.33). Catalysed by 3-isopropylmalate/(R)-2-methylmalate dehydratase large subunit: W7Y_0238; 3-isopropylmalate/(R)-2-methylmalate dehydratase small subunit: W7Y_0239.
3. (2R,3S)-3-Isopropylmalate <=> 4-Methyl-2-oxopentanoate. (2R,3S)-3-Isopropylmalate + NAD+ <=> (2S)-2-Isopropyl-3-oxosuccinate + NADH + H+ (R04426, EC 1.1.1.85). Catalysed by 3-isopropylmalate dehydrogenase: W7Y_1365. Then: 4-Methyl-2-oxopentanoate + CO2 <=> (2S)-2-Isopropyl-3-oxosuccinate (R01652). Non-enzymatic.

[dTDP-L-Rha biosynthesis, Glc-1P => dTDP-L-Rha (module M00793, complete in this genome)]
1. D-Glucose 1-phosphate <=> dTDP-glucose. dTTP + D-Glucose 1-phosphate <=> Diphosphate + dTDP-glucose (R02328, EC 2.7.7.24). Catalysed by glucose-1-phosphate thymidylyltransferase: W7Y_1379.
2. dTDP-glucose <=> dTDP-4-oxo-6-deoxy-D-glucose. dTDP-glucose <=> dTDP-4-oxo-6-deoxy-D-glucose + H2O (R06513, EC 4.2.1.46). Catalysed by dTDP-glucose 4,6-dehydratase: W7Y_1381.
3. dTDP-4-oxo-6-deoxy-D-glucose <=> dTDP-4-dehydro-beta-L-rhamnose (R06514, EC 5.1.3.13). Catalysed by dTDP-4-dehydrorhamnose 3,5-epimerase/reductase: W7Y_1380.
4. dTDP-4-dehydro-beta-L-rhamnose <=> dTDP-L-rhamnose. dTDP-L-rhamnose + NADP+ <=> dTDP-4-dehydro-beta-L-rhamnose + NADPH + H+ (R02777, EC 1.1.1.133). Catalysed by dTDP-4-dehydrorhamnose 3,5-epimerase/reductase: W7Y_1380.

[Thiamine salvage pathway, HMP/HET => TMP (module M00899, complete in this genome)]
1. 5-(2-Hydroxyethyl)-4-methylthiazole <=> 4-Methyl-5-(2-phosphooxyethyl)thiazole. ATP + 5-(2-Hydroxyethyl)-4-methylthiazole <=> ADP + 4-Methyl-5-(2-phosphooxyethyl)thiazole (R04448, EC 2.7.1.50). Catalysed by hydroxyethylthiazole kinase: W7Y_1240.
2. New starting compound: 4-Amino-5-hydroxymethyl-2-methylpyrimidine <=> 4-Amino-2-methyl-5-(phosphooxymethyl)pyrimidine. ATP + 4-Amino-5-hydroxymethyl-2-methylpyrimidine <=> ADP + 4-Amino-2-methyl-5-(phosphooxymethyl)pyrimidine (R03471, EC 2.7.1.49). Catalysed by hydroxymethylpyrimidine kinase / phosphomethylpyrimidine kinase / thiamine-phosphate diphosphorylase: W7Y_1241.
